SRR9222088.asm1 (Gibbons-Lab/2021_microbiome_course_data): Lysine biosynthesis
Organism: an organism or community that the file does not name
6 reactions and 6 genes.
The model file names no subsystems; reactions are grouped by the subsystem or pathway that their identifiers have in BiGG, VMH, KEGG or MetaCyc, so a group may be only a fragment of its pathway.

1. E N-acetyl-L,L-diaminopimelate aminotransferase (ADAPAT), EC 2.6.1.-
   L-Glutamate + N-Acetyl-L-2-amino-6-oxopimelate <-> 2-Oxoglutarate + N6-Acetyl-LL-2,6-diaminoheptanedioate  (cytosol)
   Genes: k141_341_15

2. AACT
   Acetyl-CoA + 2-Oxoglutarate + H2O + 2 H+ <-> Coenzyme A + 2 Hydroxybutane 1 2 4 tricarboxylate C7H7O7  (cytosol)
   Genes: k141_343_1

3. HCITI
   2 Hydroxybutane 1 2 4 tricarboxylate C7H7O7 <-> Homoisocitrate C7H7O7  (cytosol)

4. HICITD
   Homoisocitrate C7H7O7 + Nicotinamide adenine dinucleotide <-> 2 Oxoadipate + CO2 + 3 H+ + Nicotinamide adenine dinucleotide - reduced  (cytosol)
   Genes: k141_343_1

5. N-acetyl-L,L-diaminopimelate deacetylase (DAPDA), EC 3.5.1.47
   H2O + N6-Acetyl-LL-2,6-diaminoheptanedioate <-> LL-2,6-Diaminoheptanedioate + Acetate  (cytosol)
   Genes: k141_229_7 or k141_244_3 or k141_314_21

6. Dihydrodipicolinate reductase (NADH) reversible (DHDPRx_r), EC 1.3.1.26
   2,3-Dihydrodipicolinate + H+ + Nicotinamide adenine dinucleotide - reduced -> Nicotinamide adenine dinucleotide + 2,3,4,5-Tetrahydrodipicolinate  (cytosol)
   Genes: k141_167_17